AGORA2 Escherichia coli DEC8E: Propanoate metabolism
Organism: Escherichia coli DEC8E
16 reactions and 30 genes.

- 2-Hydroxybutyrate + Nicotinamide adenine dinucleotide <-> 2-Oxobutanoate + proton + Nicotinamide adenine dinucleotide - reduced in the cytosol. 2-Hydroxybutyrate:NAD+ Oxidoreductase (EC 1.1.1.27), encoded by BE87_RS03565. Rhea 36374; KEGG R01000; MetaNetX MNXR94796.
- 2-Oxobutanoate + Coenzyme A -> Formate + Propanoyl-CoA in the cytosol. 2-Oxobutanoate formate lyase (EC 2.3.1.54), encoded by (BE87_RS05965 or BE87_RS18715 or BE87_RS19105 or BE87_RS02275) or BE87_RS05965. MetaNetX MNXR3938.
- Water + Oxaloacetate + Propanoyl-CoA -> 2-methylcitrate(3-) + Coenzyme A + proton in the cytosol. 2-Methylcitrate Synthase (EC 2.3.3.5), encoded by (WP_001285912.1 or BE87_RS21480) or BE87_RS02150. Rhea 23783; KEGG R00931; MetaNetX MNXR101417.
- 2-methylcitrate(3-) -> (Z)-but-2-ene-1,2,3-tricarboxylate + Water in the cytosol. 2-methylcitrate dehydratase (EC 4.2.1.79), encoded by BE87_RS21475 or WP_001275861.1. MetaNetX MNXR33677.
- (Z)-but-2-ene-1,2,3-tricarboxylate + Water -> (2S,3R)-3-hydroxybutane-1,2,3-tricarboxylate in the cytosol. 2-methylisocitrate dehydratase (EC 4.2.1.99), no gene assigned.
- (2S,3R)-3-hydroxybutane-1,2,3-tricarboxylate <-> Pyruvate + Succinate in the cytosol. methylisocitrate lyase (EC 4.1.3.30), encoded by BE87_RS21485 or WP_000052197.1. MetaNetX MNXR3442.
- Malonyl-CoA + Pyruvate <-> Acetyl-CoA + Oxaloacetate in the cytosol. Malonyl CoA pyruvate carboxytransferase, encoded by BE87_RS00700. MetaNetX MNXR14578.
- (S)-methylmalonyl-CoA(5-) + Pyruvate <-> Oxaloacetate + Propanoyl-CoA in the cytosol. S 2 Methyl 3 oxopropanoyl CoA pyruvate carboxyltransferase, encoded by BE87_RS00700. MetaNetX MNXR84576.
- hydrogenphosphate + Propanoyl-CoA -> Coenzyme A + Propanoyl phosphate in the cytosol. Phosphate acetyltransferase (EC 2.3.1.8), encoded by WP_000582976.1 or BE87_RS10060 or WP_000086719.1. MetaNetX MNXR4501.
- ADP + Propanoyl phosphate <-> ATP + Propionate in the cytosol. Propionate kinase (EC 2.7.2.1), encoded by (WP_000095707.1 or BE87_RS10065 or BE87_RS05960) or BE87_RS05960 or BE87_RS05960. MetaNetX MNXR4375.
- ATP + Coenzyme A + Propionate -> ADP + hydrogenphosphate + Propanoyl-CoA in the cytosol. Acetate Coenzyme A Ligase (ADP-Forming) (EC 6.2.1.13), encoded by BE87_RS21470 and (BE87_RS01630 or WP_000078239.1). MetaNetX MNXR95221.
- ATP + Coenzyme A + Propionate -> AMP + Propanoyl-CoA + Diphosphate in the cytosol. Acetyl Coenzyme A Synthase (Propionate) (EC 6.2.1.17), encoded by BE87_RS21470. MetaNetX MNXR95222.
- 3-hydroxypropionate + Nicotinamide adenine dinucleotide <-> proton + 3-oxopropanoate + Nicotinamide adenine dinucleotide - reduced in the cytosol. 3-Hydroxypropionate Dehydrogenase (EC 1.1.1.59), encoded by BE87_RS14915. MetaNetX MNXR161.
- Coenzyme A + 3-oxopropanoate + Nicotinamide adenine dinucleotide phosphate <-> proton + Malonyl-CoA + Nicotinamide adenine dinucleotide phosphate - reduced in the cytosol. 3-Oxopropanoate:NADP+ oxidoreductase (decarboxylating, CoA-acetylating), encoded by BE87_RS04455 or WP_000799956.1 or WP_001289165.1. MetaNetX MNXR8994.
- Acetoacetate + ATP + Coenzyme A -> Acetoacetyl-CoA + AMP + Diphosphate in the cytosol. Acetoacetyl Coenzyme A:Acetate Coa-Transferase (EC 6.2.1.16), encoded by (BE87_RS13230 or WP_032178801.1) and unknown gene. Rhea 16120; KEGG R01357; MetaNetX MNXR95136.
- Succinyl-CoA <-> (R)-methylmalonyl-CoA(5-) in the cytosol. Methylmalonyl-CoA mutase (EC 5.4.99.2), encoded by WP_000073248.1 or BE87_RS07255. MetaNetX MNXR3604.